Folate biosynthesis in Chlorobium chlorochromatii CaD3
Subsystem of KBase model GCF_000012585.1, a genome-scale metabolic model of Chlorobium chlorochromatii CaD3. It holds 16 reactions and 14 genes.
The model file names no subsystems; reactions are grouped by the subsystem or pathway that their identifiers have in BiGG, VMH, KEGG or MetaCyc, so a group may be only a fragment of its pathway.

1. Tetrahydrobiopterin:NADP+ oxidoreductase, EC 1.1.1.153
   NADP + Tetrahydrobiopterin <=> NADPH + H+ + 6-Lactoyl-5,6,7,8-tetrahydropterin  (cytosol)
   Genes: CAG_RS03675 and CAG_RS04860

2. 6-Lactoyl-5,6,7,8-tetrahydropterin:NADP+ 2'-oxidoreductase, EC 1.1.1.153, 1.1.1.220
   NADP + 6-Lactoyl-5,6,7,8-tetrahydropterin <=> NADPH + H+ + 6-Pyruvoyltetrahydropterin  (cytosol)
   Genes: CAG_RS03675 and CAG_RS04860

3. 2-amino-4-hydroxy-6-(erythro-1,2,3-trihydroxypropyl) dihydropteridine triphosphate lyase, EC 4.2.3.12
   7,8-Dihydroneopterin 3'-triphosphate <=> Triphosphate + 6-Pyruvoyltetrahydropterin  (cytosol)
   Genes: CAG_RS01990

4. chorismate:L-glutamine aminotransferase, EC 2.6.1.85
   L-Glutamine + Chorismate <=> L-Glutamate + ADC  (cytosol)
   Genes: CAG_RS01570 or CAG_RS01570 or CAG_RS02250

5. 7,8-dihydropteroate:L-glutamate ligase (ADP-forming), EC 6.3.2.12, 6.3.2.17
   ATP + L-Glutamate + Dihydropteroate => ADP + Phosphate + H+ + Dihydrofolate  (cytosol)
   Genes: CAG_RS02440

6. Tetrahydrofolate:L-glutamate gamma-ligase (ADP-forming), EC 6.3.2.17
   ATP + L-Glutamate + Tetrahydrofolate => ADP + Phosphate + H+ + THF-L-glutamate  (cytosol)
   Genes: CAG_RS02440

7. 4-amino-4-deoxychorismate pyruvate-lyase, EC 4.1.3.38
   ADC => Pyruvate + H+ + ABEE  (cytosol)
   Genes: CAG_RS02250

8. 2-amino-4-hydroxy-6-hydroxymethyl-7,8-dihydropteridine-diphosphate:4-aminobenzoate 2-amino-4-hydroxydihydropteridine-6-methenyltransferase, EC 2.5.1.15
   ABEE + 2-Amino-4-hydroxy-6-hydroxymethyl-7-8-dihydropteridinediphosphate => PPi + H+ + Dihydropteroate  (cytosol)
   Genes: CAG_RS02240

9. 2-amino-4-hydroxy-6-hydroxymethyl-7,8-dihydropteridine:4-aminobenzoate 2-amino-4-hydroxydihydropteridine-6-methenyltransferase, EC 2.5.1.15
   ABEE + 6-hydroxymethyl dihydropterin <=> H2O + Dihydropteroate  (cytosol)
   Genes: CAG_RS02240

10. GTP 8,9-hydrolase, EC 3.5.4.16
   H2O + GTP => Formamidopyrimidine nucleoside triphosphate  (cytosol)
   Genes: CAG_RS01985

11. formamidopyrimidine nucleoside triphosphate amidohydrolase, EC 3.5.4.16
   H2O + Formamidopyrimidine nucleoside triphosphate <=> Formate + H+ + 2,5-Diaminopyrimidine nucleoside triphosphate  (cytosol)
   Genes: CAG_RS01985

12. 2,5-Diaminopyrimidine nucleoside triphosphate mutase, EC 3.5.4.16
   2,5-Diaminopyrimidine nucleoside triphosphate <=> 2,5-Diamino-6-(5'-triphosphoryl-3',4'-trihydroxy-2'-oxopentyl)- amino-4-oxopyrimidine  (cytosol)
   Genes: CAG_RS01985

13. 2-Amino-4-hydroxy-6-(erythro-1,2,3-trihydroxypropyl) dihydropteridine triphosphate hydrolase, EC 3.5.4.16
   2,5-Diamino-6-(5'-triphosphoryl-3',4'-trihydroxy-2'-oxopentyl)- amino-4-oxopyrimidine => H2O + 7,8-Dihydroneopterin 3'-triphosphate  (cytosol)
   Genes: CAG_RS01985

14. 2-Amino-4-hydroxy-6-(erythro-1,2,3-trihydroxypropyl) dihydropteridine triphosphate phosphohydrolase (alkaline optimum), EC 3.1.3.1
   3 H2O + 7,8-Dihydroneopterin 3'-triphosphate => 3 Phosphate + 3 H+ + Dihydroneopterin  (cytosol)
   Genes: CAG_RS04160 and CAG_RS09995 and CAG_RS10000 and CAG_RS10650

15. 2-amino-4-hydroxy-6-(D-erythro-1,2,3-trihydroxypropyl)-7,8-dihydropteridine glycolaldehyde-lyase, EC 4.1.2.25
   Dihydroneopterin <=> Glycolaldehyde + 6-hydroxymethyl dihydropterin  (cytosol)
   Genes: CAG_RS01235

16. ATP:2-amino-4-hydroxy-6-hydroxymethyl-7,8-dihydropteridine 6'-pyrophosphotransferase, EC 2.7.6.3
   ATP + 6-hydroxymethyl dihydropterin <=> AMP + H+ + 2-Amino-4-hydroxy-6-hydroxymethyl-7-8-dihydropteridinediphosphate  (cytosol)
   Genes: CAG_RS01225